Cardiolipin Biosynthesis CL(10:0/i-13:0/22:0/a-25:0) (SMP0180793, PW182485)

Organism: Homo sapiens
Category: Metabolite Pathway / Metabolic

Description
Cardiolipin (CL) is an important component of the inner mitochondrial membrane where it constitutes about 20% of the total lipid composition. It is essential for the optimal function of numerous enzymes that are involved in mitochondrial energy metabolism (Wikipedia). Cardiolipin biosynthesis occurs mainly in the mitochondria, but there also exists an alternative synthesis route for CDP-diacylglycerol that takes place in the endoplasmic reticulum. This second route may supplement this pathway. All membrane-localized enzymes are coloured dark green in the image. First, dihydroxyacetone phosphate (or glycerone phosphate) from glycolysis is used by the cytosolic enzyme glycerol-3-phosphate dehydrogenase [NAD(+)] to synthesize sn-glycerol 3-phosphate. Second, the mitochondrial outer membrane enzyme glycerol-3-phosphate acyltransferase esterifies an acyl-group to the sn-1 position of sn-glycerol 3-phosphate to form 1-acyl-sn-glycerol 3-phosphate (lysophosphatidic acid or LPA). Third, the enzyme 1-acyl-sn-glycerol-3-phosphate acyltransferase converts LPA into phosphatidic acid (PA or 1,2-diacyl-sn-glycerol 3-phosphate) by esterifying an acyl-group to the sn-2 position of the glycerol backbone. PA is then transferred to the inner mitochondrial membrane to continue cardiolipin synthesis. Fourth, magnesium-dependent phosphatidate cytidylyltransferase catalyzes the conversion of PA into CDP-diacylglycerol. Fifth, CDP-diacylglycerol--glycerol-3-phosphate 3-phosphatidyltransferase synthesizes phosphatidylglycerophosphate (PGP). Sixth, phosphatidylglycerophosphatase and protein-tyrosine phosphatase dephosphorylates PGP to form phosphatidylglycerol (PG). Last, cardiolipin synthase catalyzes the synthesis of cardiolipin by transferring a phosphatidyl group from a second CDP-diacylglycerol to PG. It requires a divalent metal cation cofactor.

References
PMID 16678169, PMID 21173190, PMID 22409430, PMID 16460752, PMID 24549054, PMID 7772607, PMID 14702039, PMID 17974005